One subsystem of AGORA2 Salmonella enterica subsp enterica serovar Enteritidis str 22510 1, a genome-scale metabolic model of Salmonella enterica subsp enterica serovar Enteritidis str 22510 1, version 2.01: 4 reactions and 3 genes.

1. Aminobutyraldehyde Dehydrogenase, EC 1.2.1.-, 1.2.1.19, 1.2.1.3
   4-Aminobutanal + Water + Nicotinamide adenine dinucleotide -> 4-Aminobutanoate + 2 proton + Nicotinamide adenine dinucleotide - reduced  (cytosol)
   Genes: SEEE5101_RS45425 or SEEE5101_RS36295

2. 4-Aminobutyraldehyde:nad[c]+ oxidoreductase, EC 1.2.1.3
   4-Aminobutanal + Water + Nicotinamide adenine dinucleotide phosphate <-> 4-Aminobutanoate + 2 proton + Nicotinamide adenine dinucleotide phosphate - reduced  (cytosol)
   Genes: SEEE5101_RS45425

3. Aspartate 1-Decarboxylase, EC 4.1.1.11, 4.1.1.15
   L-aspartate + proton -> beta-alanine + Carbon dioxide  (cytosol)
   Genes: 926037.3.2107.peg

4. Beta-Aminopropion Aldehyde:NAD+ Oxidoreductase
   beta-Aminopropion aldehyde + Water + Nicotinamide adenine dinucleotide -> beta-alanine + 2 proton + Nicotinamide adenine dinucleotide - reduced  (cytosol)
   Genes: SEEE5101_RS45425

Genes: SEEE5101_RS45425, SEEE5101_RS36295, 926037.3.2107.peg

Subsystem: Beta-alanine metabolism